One subsystem of Path2Models BMID000000140761, a genome-scale metabolic model of Prochlorococcus marinus (strain MIT 9303): 19 reactions and 18 genes.
The model assigns no subsystems; reactions are grouped by the KEGG pathway of their KEGG reaction, so a group may be only a fragment of its pathway. Arrows are two-way because the pipeline did not curate directions.

- H2O + cellobiose <-> 2 beta-D-glucose in the intracellular. cellobiose glucohydrolase (EC 3.2.1.21), encoded by P9303_26161.
- H2O + Cellulose <-> beta-D-glucose + Cellulose in the intracellular. 1,4-beta-D-Glucan glucohydrolase (EC 3.2.1.21), encoded by P9303_26161.
- H2O + D-glucoside <-> a primary alcohol + alpha-D-glucose in the intracellular. D-Glucoside glucohydrolase (EC 3.2.1.21), encoded by P9303_26161.
- H(+) + alpha-D-glucose 6-phosphate(2-) + ADP <-> ATP + alpha-D-glucose in the intracellular. ATP:alpha-D-glucose 6-phosphotransferase (EC 2.7.1.1, 2.7.1.2), encoded by P9303_18441 or P9303_18591.
- maltose + H2O <-> 2 alpha-D-glucose in the intracellular. maltose glucohydrolase (EC 3.2.1.20), encoded by P9303_09791.
- H2O + alpha-D-glucose 6-phosphate(2-) <-> phosphate + alpha-D-glucose in the intracellular. alpha-D-Glucose 6-phosphate phosphohydrolase (EC 3.1.3.9), encoded by P9303_18441 or P9303_18591.
- H(+) + sucrose 6(F)-phosphate(2-) + UDP <-> UDP-D-glucose(2-) + beta-D-fructofuranose 6-phosphate(2-) in the intracellular. UDP-glucose:D-fructose-6-phosphate 2-alpha-D-glucosyltransferase (EC 2.4.1.14), encoded by P9303_30171.
- beta-D-fructofuranose 6-phosphate(2-) <-> alpha-D-glucose 6-phosphate(2-) in the intracellular. alpha-D-Glucose 6-phosphate ketol-isomerase (EC 5.3.1.9), encoded by P9303_15071.
- alpha-D-glucose 6-phosphate(2-) <-> alpha-D-glucose 1-phosphate(2-) in the intracellular. alpha-D-Glucose 1-phosphate 1,6-phosphomutase (EC 5.4.2.10, 5.4.2.2, 5.4.2.5, 5.4.2.6, 5.4.2.8), encoded by P9303_02691.
- H(+) + diphosphate(3-) + CDP-D-glucose(2-) <-> H(+) + CTP(3-) + alpha-D-glucose 1-phosphate(2-) in the intracellular. CTP:alpha-D-glucose-1-phosphate cytidylyltransferase (EC 2.7.7.33), encoded by P9303_01391.
- H(+) + ATP + alpha-D-glucose 1-phosphate(2-) <-> diphosphate(3-) + ADP-D-glucose in the intracellular. ATP:alpha-D-glucose-1-phosphate adenylyltransferase (EC 2.7.7.27), encoded by P9303_05381 or P9303_16851.
- linear maltodextrin + ADP <-> ADP-D-glucose + linear maltodextrin in the intracellular. ADP-glucose:1,4-alpha-D-glucan 4-alpha-D-glucosyltransferase (EC 2.4.1.21), encoded by P9303_18831.
- linear maltodextrin <-> starch in the intracellular. 1,4-alpha-D-Glucan:1,4-alpha-D-glucan 6-alpha-D-(1,4-alpha-D-glucano)-transferase (EC 2.4.1.18), encoded by P9303_18371.
- linear maltodextrin + alpha-D-glucose 1-phosphate(2-) <-> starch + phosphate in the intracellular. 1,4-alpha-D-Glucan:orthophosphate alpha-D-glucosyltransferase (EC 2.4.1.1), encoded by P9303_25951.
- alpha,alpha-trehalose <-> starch in the intracellular. R09995, encoded by P9303_05691.
- maltose <-> D-glucopyranose + linear maltodextrin in the intracellular. 1,4-alpha-D-Glucan:1,4-alpha-D-glucan 4-alpha-D-glycosyltransferase (EC 2.4.1.25), encoded by P9303_09791.
- H(+) + ADP + beta-D-fructofuranose 6-phosphate(2-) <-> beta-D-fructofuranose + ATP in the intracellular. ATP:D-fructose 6-phosphotransferase (EC 2.7.1.1, 2.7.1.4), encoded by P9303_01731 or P9303_07411.
- H2O + UDP-D-glucose(2-) + 2 NAD(+) <-> 3 H(+) + 2 NADH(2-) + UDP-alpha-D-glucuronate(3-) in the intracellular. UDP-glucose:NAD+ 6-oxidoreductase (EC 1.1.1.22), encoded by P9303_25391.
- UDP-alpha-D-galacturonate <-> UDP-alpha-D-glucuronate(3-) in the intracellular. UDP-glucuronate 4-epimerase (EC 5.1.3.6), encoded by P9303_25381.

Genes: P9303_15071, P9303_02691, P9303_18441, P9303_18591, P9303_25391, P9303_01731, P9303_07411, P9303_26161, P9303_30171, P9303_01391, P9303_25381, P9303_05381, P9303_16851, P9303_18371, P9303_25951, P9303_09791, P9303_18831, P9303_05691

Subsystem: Starch and sucrose metabolism